iYL1228 strain model iKP_SP1188: Lipopolysaccharide Biosynthesis / Recycling
Organism: Klebsiella pneumoniae strain iKP_SP1188
43 reactions and 30 genes.

- ATP C10H12N5O13P3 [cytosol] + Core oligosaccharide lipid A [cytosol] + H2O [cytosol] → ADP C10H12N5O10P2 [cytosol] + Core oligosaccharide lipid A [periplasm] + H+ [cytosol] + Phosphate [cytosol]. Core oligosaccharide lipid A transport via ABC system (periplasm), encoded by KPSP_04255.
- Core oligosaccharide lipid A + Undecaprenyl phosphate-4-amino-4-deoxy-L-arabinose → 4-Amino-4-deoxy-L-arabinose modified core oligosaccharide lipid A + Undecaprenyl phosphate in the periplasm. 4-amino-4-deoxy-L-arabinotransferase (LPS lipid A modification, periplasmic face of membrane)), encoded by KPSP_01765.
- Undecaprenyl phosphate [periplasm] → Undecaprenyl phosphate [cytosol]. Undecaprenyl phosphate transport (cytoplasm to periplasm), no gene assigned.
- Undecaprenyl phosphate + Uridine 5''-diphospho-{beta}-4-deoxy-4-formamido-L-arabinose → Undecaprenyl phosphate-4-amino-4-formyl-L-arabinose + UDP C9H11N2O12P2 in the cytosol. Undecaprenyl phosphate-L-Ara4FN transferase, encoded by KPSP_01762.
- H2O + Undecaprenyl phosphate-4-amino-4-formyl-L-arabinose → Formate + Undecaprenyl phosphate-4-amino-4-deoxy-L-arabinose in the cytosol. Undecaprenyl phosphate-L-Ara4FN formylase, no gene assigned.
- Undecaprenyl-diphospho N-acetylglucosamine-N-acetylmannosaminuronate-N-acetamido-4,6-dideoxy-D-galactose [cytosol] → Undecaprenyl-diphospho N-acetylglucosamine-N-acetylmannosaminuronate-N-acetamido-4,6-dideoxy-D-galactose [periplasm]. Enterobacterial common antigen transferase (flippase, cytoplasm to periplasm), encoded by KPSP_03897.
- 2 Undecaprenyl-diphospho N-acetylglucosamine-N-acetylmannosaminuronate-N-acetamido-4,6-dideoxy-D-galactose → (enterobacterial common antigen)x2 undecaprenyl-diphosphate + H+ + Undecaprenyl diphosphate in the periplasm. Enterobacterial common antigen polymerase (periplasm), encoded by KPSP_03890 and KPSP_03899.
- (enterobacterial common antigen)x2 undecaprenyl-diphosphate + Undecaprenyl-diphospho N-acetylglucosamine-N-acetylmannosaminuronate-N-acetamido-4,6-dideoxy-D-galactose → (enterobacterial common antigen)x3 undecaprenyl-diphosphate + H+ + Undecaprenyl diphosphate in the periplasm. Enterobacterial common antigen polymerase (periplasm), encoded by KPSP_03890 and KPSP_03899.
- (enterobacterial common antigen)x3 undecaprenyl-diphosphate + Undecaprenyl-diphospho N-acetylglucosamine-N-acetylmannosaminuronate-N-acetamido-4,6-dideoxy-D-galactose → (enterobacterial common antigen)x4 undecaprenyl-diphosphate + H+ + Undecaprenyl diphosphate in the periplasm. Enterobacterial common antigen polymerase (periplasm), encoded by KPSP_03890 and KPSP_03899.
- NAD+ + UDPgalacturonate ⇌ 2 H+ + NADH + UDP-D-glucuronate in the cytosol. UDP-galacturonate 4-epimerase, encoded by KPSP_00902.
- NAD+ + UDP-D-glucuronate → CO2 + NADH + UDP-4-keto-pyranose in the cytosol. UDP-glucuronate C-4'' decarboxylase (EC 1.1.1.305), encoded by KPSP_01763.
- L-Glutamate + UDP-4-keto-pyranose ⇌ 2-Oxoglutarate + Uridine 5''-diphospho-{beta}-4-deoxy-4-amino-L-arabinose in the cytosol. UDP-4''-ketopentose:UDP-4-amino-4-deoxy-L-arabinose aminotransferase (EC 2.6.1.87), encoded by KPSP_01761.
- 10-Formyltetrahydrofolate + Uridine 5''-diphospho-{beta}-4-deoxy-4-amino-L-arabinose → H+ + 5,6,7,8-Tetrahydrofolate + Uridine 5''-diphospho-{beta}-4-deoxy-4-formamido-L-arabinose in the cytosol. UDP-L-Ara4N formyltransferase (EC 2.1.2.13), encoded by KPSP_01763.
- KDO(2)-lipid IV(A) [periplasm] → KDO(2)-lipid IV(A) [extracellular space]. KDO(2)-lipid IV A transport via vector (periplasm to extracellular), no gene assigned.
- D-Arabinose 5-phosphate + H2O + Phosphoenolpyruvate → 3-Deoxy-D-manno-octulosonate 8-phosphate + Phosphate in the cytosol. 3-deoxy -D-manno-octulosonic -acid 8-phosphate synthase (EC 2.5.1.55), encoded by KPSP_03635.
- H2O + 3-Deoxy-D-manno-octulosonate 8-phosphate → 3-Deoxy-D-manno-2-octulosonate + Phosphate in the cytosol. 3-deoxy-manno-octulosonate-8-phosphatase (EC 3.1.3.45), encoded by KPSP_02295.
- CTP C9H12N3O14P3 + 3-Deoxy-D-manno-2-octulosonate → CMP-3-deoxy-D-manno-octulosonate + Diphosphate in the cytosol. 3-deoxy-manno-octulosonate cytidylyltransferase (EC 2.7.7.38), encoded by KPSP_04251.
- CMP-3-deoxy-D-manno-octulosonate + 2,3,2'3'-Tetrakis(beta-hydroxymyristoyl)-D-glucosaminyl-1,6-beta-D-glucosamine 1,4'-bisphosphate → CMP C9H12N3O8P + H+ + KDO-lipid IV(A) in the cytosol. 3-deoxy-D-manno-octulosonic acid transferase (EC 2.4.99.12), encoded by KPSP_01637.
- CMP-3-deoxy-D-manno-octulosonate + KDO-lipid IV(A) → CMP C9H12N3O8P + H+ + KDO(2)-lipid IV(A) in the cytosol. 3-deoxy-D-manno-octulosonic acid transferase (EC 2.4.99.13), encoded by KPSP_01637.
- Dodecanoyl-ACP (n-C12:0ACP) + KDO(2)-lipid IV(A) → Acyl carrier protein + KDO(2)-lipid IV(A) with laurate in the cytosol. Endotoxin Synthesis (lauroyl transferase) (EC 2.3.1.241), encoded by KPSP_03390.
- (R)-3-Hydroxytetradecanoyl-[acyl-carrier protein] + UDP-N-acetyl-D-glucosamine ⇌ Acyl carrier protein + UDP-3-O-(3-hydroxytetradecanoyl)-N-acetylglucosamine in the cytosol. UDP-N-acetylglucosamine acyltransferase (EC 2.3.1.129), encoded by KPSP_02598.
- H2O + UDP-3-O-(3-hydroxytetradecanoyl)-N-acetylglucosamine → Acetate + UDP-3-O-(3-hydroxytetradecanoyl)-D-glucosamine in the cytosol. UDP-3-O-acetylglucosamine deacetylase (EC 3.5.1.108), encoded by KPSP_02504.
- (R)-3-Hydroxytetradecanoyl-[acyl-carrier protein] + UDP-3-O-(3-hydroxytetradecanoyl)-D-glucosamine → Acyl carrier protein + H+ + UDP-2,3-bis(3-hydroxytetradecanoyl)glucosamine in the cytosol. UDP-3-O-(3-hydroxymyristoyl)glucosamine acyltransferase (EC 2.3.1.191), encoded by KPSP_02596.
- 2,3-Bis(3-hydroxytetradecanoyl)-beta-D-glucosaminyl 1-phosphate + UDP-2,3-bis(3-hydroxytetradecanoyl)glucosamine → H+ + Lipid A Disaccharide + UDP C9H11N2O12P2 in the cytosol. Lipid A disaccaride synthase (EC 2.4.1.182), encoded by KPSP_02599.
- H2O + UDP-2,3-bis(3-hydroxytetradecanoyl)glucosamine → 2 H+ + 2,3-Bis(3-hydroxytetradecanoyl)-beta-D-glucosaminyl 1-phosphate + UMP C9H11N2O9P in the cytosol. UDP-sugar hydrolase (EC 3.6.1.54), encoded by KPSP_00195.
- KDO(2)-lipid IV(A) with laurate + Myristoyl-ACP (n-C14:0ACP) → Acyl carrier protein + KDO(2)-lipid (A) in the cytosol. Endotoxin Synthesis (myristoyl transferase) (EC 2.3.1.243), encoded by KPSP_02113.
- ADP-L-glycero-D-manno-heptose + KDO(2)-lipid (A) → ADP C10H12N5O10P2 + H+ + Heptosyl-kdo2-lipidA in the cytosol. Heptosyltransferase I (LPS core synthesis) (EC 2.4), encoded by KPSP_01646.
- ADP-L-glycero-D-manno-heptose + Heptosyl-kdo2-lipidA → ADP C10H12N5O10P2 + H+ + Heptosyl-heptosyl-kdo2-lipidA in the cytosol. Heptosyltransferase II (LPS core synthesis) (EC 2), encoded by KPSP_01647.
- ATP C10H12N5O13P3 [cytosol] + H2O [cytosol] + KDO(2)-lipid (A) [cytosol] → ADP C10H12N5O10P2 [cytosol] + H+ [cytosol] + KDO(2)-lipid (A) [periplasm] + Phosphate [cytosol]. Lipid A transport via ABC system (periplasm), encoded by KPSP_04255.
- KDO(2)-lipid (A) + Phosphatidylethanolamine (dihexadec-9enoyl, n-C16:1) → 1,2-Diacyl-sn-glycerol (dihexadec-9-enoyl, n-C16:1) + Phosphoethanolamine KDO(2)-lipid (A) in the periplasm. Phosphoethanolamine transferase (c-C16:1), encoded by KPSP_01705.
- KDO(2)-lipid (A) + Phosphatidylethanolamine (dioctadec-11-enoyl, n-C18:1) → 1,2-Diacyl-sn-glycerol (dioctadec-11-enoyl, n-C18:1) + Phosphoethanolamine KDO(2)-lipid (A) in the periplasm. Phosphoethanolamine transferase (c-C16:1), encoded by KPSP_01705.
- Cis-hexadec-9-enoyl-[acyl-carrier protein] (n-C16:1) + KDO(2)-lipid IV(A) → Acyl carrier protein + KDO(2)-lipid IV(A) with palmitoleoyl in the cytosol. Endotoxin Synthesis (palmitoleoyl ACP), encoded by KPSP_03479.
- KDO(2)-lipid IV(A) with palmitoleoyl + Myristoyl-ACP (n-C14:0ACP) → Acyl carrier protein + Cold adapted KDO(2)-lipid (A) in the cytosol. Endotoxin Synthesis (myristoyl transferase), encoded by KPSP_02113.
- ATP C10H12N5O13P3 [cytosol] + H2O [cytosol] + Cold adapted KDO(2)-lipid (A) [cytosol] → ADP C10H12N5O10P2 [cytosol] + H+ [cytosol] + Cold adapted KDO(2)-lipid (A) [periplasm] + Phosphate [cytosol]. Lipid (cold) A transport via ABC system (periplasm), encoded by KPSP_04255.
- Cold adapted KDO(2)-lipid (A) [periplasm] → Cold adapted KDO(2)-lipid (A) [extracellular space]. Cold lipid A transport via vector (periplasm to extracellular), no gene assigned.
- Core oligosaccharide lipid A + H+ + Hexadecanoate (n-C16:0) → H2O + Hepta-acylated core oligosaccharide lipid A (E. coli) in the extracellular space. Core oligosaccharide lipid A:hexadecanoate transferase (n-C16:0) (extracellular membrane), encoded by KPSP_00388.
- H+ + Hexadecanoate (n-C16:0) + KDO(2)-lipid (A) → H2O + Hepta-acylated KDO(2)-lipid (A) in the extracellular space. Lipid A:hexadecanoate transferase (n-C16:0) (extracellular membrane), encoded by KPSP_00388.
- Sedoheptulose 7-phosphate → D-Glycero-D-manno-heptose 7-phosphate in the cytosol. Sedoheptulose 7-phosphate isomerase (EC 5.3.1.28), encoded by KPSP_04420.
- ATP C10H12N5O13P3 + D-Glycero-D-manno-heptose 7-phosphate → ADP C10H12N5O10P2 + D-Glycero-D-manno-heptose 1,7-bisphosphate + H+ in the cytosol. D-glycero-D-manno-heptose 7-phosphate kinase, encoded by KPSP_01300.
- D-Glycero-D-manno-heptose 1,7-bisphosphate + H2O → D-Glycero-D-manno-heptose 1-phosphate + Phosphate in the cytosol. D-glycero-D-manno-heptose 1,7-bisphosphate phosphatase, encoded by KPSP_02618.
- ATP C10H12N5O13P3 + D-Glycero-D-manno-heptose 1-phosphate + H+ → ADP-D-glycero-D-manno-heptose + Diphosphate in the cytosol. D-glycero-D-manno-hepose 1-phosphate adenyltransferase (EC 2.7.7.70), encoded by KPSP_01300.
- ADP-D-glycero-D-manno-heptose → ADP-L-glycero-D-manno-heptose in the cytosol. ADP-D-glycero-D-manno-heptose epimerase (EC 5.1.3.20), encoded by KPSP_01648.
- ADP-L-glycero-D-manno-heptose + Phospho-heptosyl-heptosyl-kdo2-lipidA → ADP C10H12N5O10P2 + H+ + Heptosyl-phospho-heptosyl-heptosyl-kdo2-lipidA in the cytosol. Heptosyltransferase III (LPS core synthesis), encoded by KPSP_01641.